467094.0 (lanl/friendlyNets): molybdenum cofactor biosynthesis
Organism: Ilumatobacter coccineus
4 reactions and 4 genes.
The model file names no subsystems; reactions are grouped by the subsystem or pathway that their identifiers have in BiGG, VMH, KEGG or MetaCyc, so a group may be only a fragment of its pathway.

- A(H2) + S-Adenosyl-L-methionine + GTP <-> 5'-Deoxyadenosine + an oxidized electron carrier + (8S)-3',8-cyclo-7,8-dihydroguanosine 5'-triphosphate + L-Methionine + H+ in the cytosol. rxn45425_c0 (EC 4.1.99.22), encoded by PIE31370.1.
- H2O + (8S)-3',8-cyclo-7,8-dihydroguanosine 5'-triphosphate <-> 8-amino-2,12,12-trihydroxy-4,4a,5a,6,9,10,11,11a,12,12a-decahydro-[1,3,2]dioxaphosphinino[4',5':5,6]pyrano[3,2-g]pteridine 2-oxide + PPi in the cytosol. rxn45996_c0 (EC 4.6.1.17), encoded by PIE31369.1.
- Molybdopterin + ATP <-> PPi + 5'-O-{[({[(5aR,8R,9aR)-2-amino-4-oxo-6-sulfanyl-7-sulfido-3,5,5a,8,9a,10-hexahydro-4H-pyrano[3,2-g]pteridin-8-yl]methoxy}phosphinato)oxy]phosphinato}adenosine in the cytosol. ATP:molybdopterin adenylyltransferase (EC 2.7.7.75), encoded by PIE33954.1.
- Molybdate + 5'-O-{[({[(5aR,8R,9aR)-2-amino-4-oxo-6-sulfanyl-7-sulfido-3,5,5a,8,9a,10-hexahydro-4H-pyrano[3,2-g]pteridin-8-yl]methoxy}phosphinato)oxy]phosphinato}adenosine + H+ -> Mo-molybdopterin + H2O + AMP in the cytosol. adenylyl-molybdopterin:molybdate molybdate transferase (AMP-forming) (EC 2.10.1.1), encoded by PIE31371.1.

Genes: PIE31370.1, PIE31369.1, PIE31371.1, PIE33954.1